Reactions with no subsystem in Saccharomyces cerevisiae (part 2 of 2)
Subsystem of Saccharomyces cerevisiae (baker's yeast) SEED model (ModelSEED/ProjectNotebooks), a genome-scale metabolic model of Saccharomyces cerevisiae. It holds 228 reactions and 151 genes.

reaction | equation | compartment | EC | gene rule | PMID
CDP-Diacylglycerol synthetase, yeast-specific, mitochondrial | CTP + H+ + 0.01 Phosphatidate, yeast-specific <=> PPi + 0.01 CDPdiacylglycerol, yeast-specific | cytosol | 2.7.7.41 | CDS1 [YBR029C] | -
cardiolipin synthase, yeast-specific, mitochondrial | 0.01 CDPdiacylglycerol, yeast-specific + 0.01 Phosphatidylglycerol, yeast-specific => CMP + H+ + 0.01 Cardiolipin, yeast-specific | cytosol | 2.7.8.5 | CRD1 [YDL142C] | -
CDP-diacylglycerol--serine O-phosphatidyltransferae, yeast-specific, mitochondrial | Glycerol-3-phosphate + 0.01 CDPdiacylglycerol, yeast-specific <=> CMP + H+ + 0.01 Phosphatidylglycerophosphate, yeast-specific | cytosol | 2.7.8.8 | PGS1 [YCL004W] | -
phosphatidylglycerol phosphate phosphatase A, yeast-specific, mitochondrial | H2O + 0.01 Phosphatidylglycerophosphate, yeast-specific => Phosphate + 0.01 Phosphatidylglycerol, yeast-specific | cytosol | 3.1.3.27 | unknown gene | -
diacylglycerol pyrophosphate phosphatase, yeast-specific | H2O + 0.01 Phosphatidate, yeast-specific => Phosphate + 0.01 1,2-Diacylglycerol, yeast-specific | cytosol | 3.1.3.4 | DPP1 [YDR284C] or LPP1 [YDR503C] | -
glycerol 3-phosphate acyltransferase (glycerol 3-phosphate), yeast-specific | Glycerol-3-phosphate + 0.27 Palmitoyl-CoA + 0.05 strcoa + 0.06 Lauroyl-CoA + 0.1 Myristoyl-CoA + 0.02 Decanoyl-CoA + 0.17 Hexadecenoyl-CoA + 0.09 Octadecynoyl-CoA + 0.24 Octadecenoyl-CoA => CoA + 0.01 1-Acyl-sn-glycerol 3-phosphate | cytosol | - | unknown gene | -
Fatty acid oxidation (double bond on odd num. carbon), peroxisomal | 8 H2O + 8 NAD + 7 O2 + 8 CoA + Octadecenoyl-CoA => 8 NADH + 9 Acetyl-CoA + 7 H2O2 + 8 H+ | cytosol | - | unknown gene | -
Fatty acid oxidation (double bond on even num. carbon), peroxisomal | 8 H2O + 8 NAD + NADPH + 8 O2 + 8 CoA + Octadecenoyl-CoA => 8 NADH + NADP + 9 Acetyl-CoA + 8 H2O2 + 7 H+ | cytosol | - | unknown gene | -
Palmitoyl-CoA desaturase (n-C16:0CoA -> n-C16:1CoA) | NADPH + O2 + H+ + Palmitoyl-CoA => 2 H2O + NADP + Hexadecenoyl-CoA | cytosol | 1.14.19.1 | OLE1 [YGL055W] | -
fatty-acid--CoA ligase (hexadecenoate), peroxisomal | ATP + CoA + H+ + hexadecenoate <=> PPi + AMP + Hexadecenoyl-CoA | cytosol | 6.2.1.3 | FAA2 [YER015W] | -
fatty-acid--CoA ligase (hexadecenoate), peroxisomal | ATP + CoA + H+ + hexadecenoate <=> PPi + AMP + Hexadecenoyl-CoA | cytosol | 6.2.1.3 | FAA2 [YER015W] | -
Fatty acid oxidation (double bond on odd num. carbon), peroxisomal | 7 H2O + 7 NAD + 6 O2 + 7 CoA + Hexadecenoyl-CoA => 7 NADH + 8 Acetyl-CoA + 6 H2O2 + 7 H+ | cytosol | - | unknown gene | -
Fatty acid oxidation (double bond on even num. carbon), peroxisomal | 7 H2O + 7 NAD + NADPH + 7 O2 + 7 CoA + Hexadecenoyl-CoA => 7 NADH + NADP + 8 Acetyl-CoA + 7 H2O2 + 6 H+ | cytosol | - | unknown gene | -
Myristicoyl-CoA desaturase (n-C14:0CoA -> n-C14:1CoA) | NADPH + O2 + H+ + Myristoyl-CoA => 2 H2O + NADP + Tetradecenoyl-CoA | cytosol | 1.14.19.1 | unknown gene | -
fatty acid oxidation (double bonds on even num. carbon), peroxisomal | 6 H2O + 6 NAD + NADPH + 6 O2 + 6 CoA + Tetradecenoyl-CoA => 6 NADH + NADP + 7 Acetyl-CoA + 6 H2O2 + 5 H+ | cytosol | - | unknown gene | -
Tetradecanoyl-CoA:glycylpeptide N-tetradecanoyltransferase | Myristoyl-CoA + Glycylpeptide => CoA + H+ + N-Tetradecanoylglycylpeptide | cytosol | 2.3.1.97 | NMT1 [YLR195C] | -
fatty acid oxidation (octanoyl-CoA), peroxisomal | 3 H2O + 3 NAD + 3 O2 + 3 CoA + Octanoyl-CoA => 3 NADH + 4 Acetyl-CoA + 3 H2O2 + 3 H+ | cytosol | - | unknown gene | -
fatty-acid--CoA ligase (n-C24:0), peroxisomal | ATP + CoA + H+ + tetracosanoate <=> PPi + AMP + Lignoceroyl-CoA | cytosol | 6.2.1.3 | FAT1 [YBR041W] | -
fatty acid oxidation (tetradecansoyl-CoA), peroxisomal | 3 H2O + 3 NAD + 3 O2 + 3 CoA + Lignoceroyl-CoA => 3 NADH + 3 Acetyl-CoA + 3 H2O2 + 3 H+ + strcoa | cytosol | - | unknown gene | -
Ceramide-2 synthase (24C) | Phytosphingosine + Lignoceroyl-CoA => CoA + H+ + Ceramide-2 Phytosphingosine:n-C24:0) | cytosol | - | unknown gene | -
Ceramide-3 synthase (24C) | NADPH + O2 + H+ + Ceramide-2 Phytosphingosine:n-C24:0) => H2O + NADP + Ceramide-3 Phytosphingosine:n-C24:0OH) | cytosol | - | SCS7 [YMR272C] | -
Ceramide-1 synthase (24C) | Sphinganine + Lignoceroyl-CoA => CoA + H+ + Ceramide-1 Sphinganine:n-C24:0) | cytosol | - | unknown gene | -
Ceramide-2' synthase (24C) | NADPH + O2 + H+ + Ceramide-1 Sphinganine:n-C24:0) => H2O + NADP + Ceramide-2' Sphinganine:n-C24:0OH) | cytosol | - | SCS7 [YMR272C] | -
Ceramide-1 hydroxylase (24C) | NADPH + O2 + H+ + Ceramide-1 Sphinganine:n-C24:0) => H2O + NADP + Ceramide-2 Phytosphingosine:n-C24:0) | cytosol | - | SUR2 [YDR297W] | -
Ceramide-2 synthase (26C) | Phytosphingosine + Hexacosanoyl-CoA => CoA + H+ + Ceramide-2 Phytosphingosine:n-C26:0) | cytosol | - | unknown gene | -
Ceramide-3 synthase (26C) | NADPH + O2 + H+ + Ceramide-2 Phytosphingosine:n-C26:0) => H2O + NADP + Ceramide-3 Phytosphingosine:n-C26:0OH) | cytosol | - | SCS7 [YMR272C] | -
Ceramide-1 synthase (26C) | Sphinganine + Hexacosanoyl-CoA => CoA + H+ + Ceramide-1 Sphinganine:n-C26:0) | cytosol | - | unknown gene | -
Ceramide-2' synthase (26C) | NADPH + O2 + H+ + Ceramide-1 Sphinganine:n-C26:0) => H2O + NADP + Ceramide-2' Sphinganine:n-C26:0OH) | cytosol | - | SCS7 [YMR272C] | -
Ceramide-1 hydroxylase (26C) | NADPH + O2 + H+ + Ceramide-1 Sphinganine:n-C26:0) => H2O + NADP + Ceramide-2 Phytosphingosine:n-C26:0) | cytosol | - | SUR2 [YDR297W] | -
fatty-acyl-ACP synthase (n-C14:0ACP), mitochondrial | 2 NADPH + 3 H+ + Dodecanoyl-ACP + Malonyl-acyl-carrierprotein- => H2O + 2 NADP + CO2 + Myristoyl-ACP + ACP | cytosol | - | ACP1 [YKL192C] and CEM1 [YER061C] and MCT1 [YOR221C] and OAR1 [YKL055C] | -
fatty-acyl-ACP synthase (n-C16:1ACP), mitochondrial | 3 NADPH + O2 + 4 H+ + Myristoyl-ACP + Malonyl-acyl-carrierprotein- => 3 H2O + 3 NADP + CO2 + ACP + Hexadecenoyl-ACP | cytosol | - | ACP1 [YKL192C] and CEM1 [YER061C] and MCT1 [YOR221C] and OAR1 [YKL055C] | -
fatty-acyl-ACP synthase (n-C16:0ACP), mitochondrial | 2 NADPH + 3 H+ + Myristoyl-ACP + Malonyl-acyl-carrierprotein- => H2O + 2 NADP + CO2 + ACP + Palmitoyl-ACP | cytosol | - | ACP1 [YKL192C] and CEM1 [YER061C] and MCT1 [YOR221C] and OAR1 [YKL055C] | -
fatty-acyl-ACP synthase (n-C18:2ACP), mitochondrial | 4 NADPH + 2 O2 + 5 H+ + Malonyl-acyl-carrierprotein- + Palmitoyl-ACP => 5 H2O + 4 NADP + CO2 + ACP + Octadecynoyl-ACP | cytosol | - | ACP1 [YKL192C] and CEM1 [YER061C] and MCT1 [YOR221C] and OAR1 [YKL055C] | -
fatty-acyl-ACP synthase (n-C18:1ACP), mitochondrial | 3 NADPH + O2 + 4 H+ + Malonyl-acyl-carrierprotein- + Palmitoyl-ACP => 3 H2O + 3 NADP + CO2 + ACP + Octadecenoyl-ACP | cytosol | - | ACP1 [YKL192C] and CEM1 [YER061C] and MCT1 [YOR221C] and OAR1 [YKL055C] | -
fatty-acyl-ACP synthase (n-C18:0ACP), mitochondrial | 2 NADPH + 3 H+ + Malonyl-acyl-carrierprotein- + Palmitoyl-ACP => H2O + 2 NADP + CO2 + ACP + Octadecanoyl-ACP | cytosol | - | ACP1 [YKL192C] and CEM1 [YER061C] and MCT1 [YOR221C] and OAR1 [YKL055C] | -
3-hydroxyacyl-CoA dehydrogenase (3-oxooctadecanoyl-CoA) | NAD + (S)-3-Hydroxyoctadecanoyl-CoA <=> NADH + H+ + 3-Oxostearoyl-CoA | cytosol | 1.1.1.35 | FOX2 [YKR009C] | -
3-ketoacyl-CoA thiolase | CoA + 3-Oxostearoyl-CoA => Acetyl-CoA + Palmitoyl-CoA | cytosol | 2.3.1.16 | POT1 [YIL160C] | -
3-hydroxyacyl-CoA dehydratase (3-hydroxyoctadecanoyl-CoA) | (S)-3-Hydroxyoctadecanoyl-CoA <=> H2O + (2E)-Octadecenoyl-CoA | cytosol | 4.2.1.17 | FOX2 [YKR009C] | -
5-Formyltetrahydrofolate:10-Formyltetrahydrofolate isomerase | H2O + ATP + 5-Formyltetrahydrofolate => ADP + Phosphate + H+ + 10-Formyltetrahydrofolate | cytosol | - | unknown gene | -
D-Mannose-6-phosphate ketol-isomerase | D-mannose-6-phosphate <=> D-fructose-6-phosphate | cytosol | 5.3.1.8 | PMI40 [YER003C] | -
D-Glucose-6-phosphate ketol-isomerase | D-glucose-6-phosphate <=> D-fructose-6-phosphate | cytosol | 5.3.1.9 | PGI1 [YBR196C] | -
D-Mannitol-1-phosphate:NAD+ 5-oxidoreductase | NAD + D-mannitol-1-phosphate <=> NADH + H+ + D-fructose-6-phosphate | cytosol | 1.1.1.17 | unknown gene | -
D-Fructose-2,6-bisphosphate 2-phosphohydrolase | H2O + D-Fructose 2,6-bisphosphate => Phosphate + H+ + D-fructose-6-phosphate | cytosol | 3.1.3.46 | FBP26 [YJL155C] | -
UDP-N-acetylglucosamine diphosphorylase | UTP + N-Acetyl-D-glucosamine1-phosphate <=> PPi + UDP-N-acetyl-D-galactosamine | cytosol | 2.7.7.23 | QRI1 [YDL103C] | -
chitin synthase | UDP-N-acetyl-D-galactosamine => UDP + H+ + Chitin | cytosol | 2.4.1.16 | CHS1 [YNL192W] or CHS2 [YBR038W] or CHS3 [YBR023C] | -
phosphofructokinase, rxn3 | ATP + Sedoheptulose7-phosphate => ADP + Sedoheptulose 1,7-bisphosphate | cytosol | 2.7.1.11 | PFK1 [YGR240C] and PFK2 [YMR205C] | -
Sedoheptulose 1,7-bisphosphate D-glyceraldehyde-3-phosphate-lyase | Sedoheptulose 1,7-bisphosphate <=> Glycerone-phosphate + D-Erythrose4-phosphate | cytosol | 4.1.2.13 | FBA1 [YKL060C] | -
ATP:D-fructose 6-phosphotransferase | ATP + D-Fructose => ADP + D-fructose-6-phosphate | cytosol | 2.7.1.1 | HXK1 [YFR053C] or HXK2 [YGL253W] | -
Diphosphoglyceromutase | 1,3-Bisphospho-D-glycerate <=> H+ + 3-Phospho-D-glycerol phosphate | cytosol | - | GPM1 [YKL152C] | -
Glycolipid 1,3-alpha-D-mannosyltransferase, Golgi apparatus | GDP-mannose + Man-beta1->4GlcNAc-beta1->4GlcNAc-PP-Dol => GDP + alpha-D-mannosyl-beta-D-mannosyl-diacylchitobiosyldiphosphodolichol | cytosol | 2.4.1.132 | unknown gene | -
Glycolipid 1,6-alpha-D-mannosyltransferase, Golgi apparatus | GDP-mannose + alpha-D-mannosyl-beta-D-mannosyl-diacylchitobiosyldiphosphodolichol => GDP + (alpha-D-mannosyl)2-beta-D-mannosyl-diacetylchitobiosyldiphosphodolichol | cytosol | - | unknown gene | -
Glycolipid 1,2-alpha-D-mannosyltransferase, Golgi apparatus | GDP-mannose + (alpha-D-mannosyl)2-beta-D-mannosyl-diacetylchitobiosyldiphosphodolichol => GDP + (alpha-D-mannosyl)3-beta-D-mannosyl-diacetylchitodiphosphodolichol | cytosol | 2.4.1.131 | KRE2 [YDR483W] or KTR1 [YOR099W] or KTR2 [YKR061W] or KTR3 [YBR205W] or KTR4 [YBR199W] or KTR5 [YNL029C] or KTR6 [YPL053C] or YUR1 [YJL139C] | -
Glycolipid 1,2-alpha-D-mannosyltransferase, Golgi apparatus | GDP-mannose + (alpha-D-mannosyl)3-beta-D-mannosyl-diacetylchitodiphosphodolichol => GDP + (alpha-D-Mannosyl)4-beta-D-mannosyl-diacetylchitobiosyldiphosphodolichol | cytosol | 2.4.1.131 | KRE2 [YDR483W] or KTR1 [YOR099W] or KTR2 [YKR061W] or KTR3 [YBR205W] or KTR4 [YBR199W] or KTR5 [YNL029C] or KTR6 [YPL053C] or YUR1 [YJL139C] | -
Dolichyl-phosphate-mannose--protein mannosyltransferase, endoplasmic reticular | Dolichyl phosphate D-mannose => H+ + Dolichyl phosphate + Mannan | cytosol | 2.4.1.109 | PMT1 [YDL095W] and PMT2 [YAL023C] or PMT3 [YOR321W] or PMT4 [YJR143C] or PMT5 [YDL093W] or PMT6 [YGR199W] | -
L-Histidinol:NAD+ oxidoreductase | H2O + 2 NAD + L-Histidinol => 2 NADH + 3 H+ + L-Histidine | cytosol | 1.1.1.23 | HIS4 [YCL030C] | -
hnRNP arginine N-methyltransferase | S-Adenosyl-L-methionine + L-Histidine => S-Adenosyl-homocysteine + H+ + N(pai)-Methyl-L-histidine_C7H11N3O2 | cytosol | - | HMT1 [YBR034C] | -
Allantoin amidohydrolase | H2O + (S)(+)-Allantoin_C4H6N4O3 <=> H+ + Allantoate | cytosol | 3.5.2.5 | DAL1 [YIR027C] | -
O-Succinyl-L-homoserine succinate-lyase (adding cysteine) | L-Cysteine + O-Succinyl-L-homoserine => Succinate + H+ + Cystathionine | cytosol | 2.5.1.48 | unknown gene | -
Cystathionine L-homocysteine-lyase (deaminating) | H2O + Cystathionine => NH3 + Pyruvate + Homocysteine | cytosol | 4.4.1.8 | STR3 [YGL184C] | -
L-Serine hydro-lyase (adding homocysteine) | L-Serine + Homocysteine => H2O + Cystathionine | cytosol | 4.2.1.22 | CYS4 [YGR155W] | -
Cystathionine L-homocysteine-lyase (deaminating) | H2O + Cystathionine => NH3 + Pyruvate + Homocysteine | cytosol | 4.4.1.8 | STR3 [YGL184C] | -
S-Adenosyl-L-methionine:2-(3-carboxy-3-aminopropyl)-L-histidine | S-Adenosyl-L-methionine + 2-(3-Carboxy-3-aminopropyl)-L-histidine => S-Adenosyl-homocysteine + H+ + 2-[3-Carboxy-3-(methylammonio)propyl]-L-histidine | cytosol | 2.1.1.98 | DPH5 [YLR172C] | -
nucleoside-triphosphatase (dGTP) | H2O + dGTP => Phosphate + H+ + dGDP | cytosol | 3.6.1.15 | unknown gene | -
nucleoside-diphosphatase (dGDP) | H2O + dGDP => Phosphate + H+ + dGMP | cytosol | 3.6.1.6 | unknown gene | -
adentylate kinase (ITP) | AMP + ITP <=> ADP + IDP | cytosol | 2.7.4.3 | ADK2 [YER170W] | -
adentylate kinase (ITP) | AMP + ITP <=> ADP + IDP | cytosol | 2.7.4.3 | ADK2 [YER170W] | -
adentylate kinase (GTP) | AMP + GTP <=> ADP + GDP | cytosol | - | ADK2 [YER170W] | -
adentylate kinase (GTP) | AMP + GTP <=> ADP + GDP | cytosol | - | ADK2 [YER170W] | -
g-glutamyltransferase | L-Alanine + GSH => Cys-Gly + 5-L-Glutamyl-L-alanine | cytosol | 2.3.2.2 | ECM38 [YLR299W] | -
succinate dehydrogenase (ubiquinone-6), mitochondrial | FADH2 + Ubiquinone-6 <=> FAD + Ubiquinol-6 | cytosol | 1.3.5.1 | SDH4 [YDR178W] and SDH3 [YKL141W] and SDH1 [YKL148C] and SDH2 [YLL041C] or SDH3 [YKL141W] and SDH1 [YKL148C] and SDH2 [YLL041C] and SHH4 [YLR164W] or SDH4 [YDR178W] and SDH1 [YKL148C] and SDH2 [YLL041C] and SHH3 [YMR118C] or SDH4 [YDR178W] and SDH9 [YJL045W] and SDH3 [YKL141W] and SDH2 [YLL041C] | -
NADH dehydrogenase, mitochondrial | NADH + H+ + Ubiquinone-6 => NAD + Ubiquinol-6 | cytosol | 1.6.99.3 | NDI1 [YML120C] or ACP1 [YKL192C] | -
biotin synthase | S + Dethiobiotin <=> 2 H+ + BIOT | cytosol | 2.8.1.6 | BIO2 [YGR286C] | -
acyl carrier protein synthase, mitochondrial | H2O + CoA => Adenosine 3-5-bisphosphate + Phosphopantetheine | cytosol | - | PPT2 [YPL148C] | -
Adenosine 3',5'-bisphosphate 3'(2')-phosphohydrolase | H2O + Adenosine 3-5-bisphosphate => Phosphate + AMP + H+ | cytosol | 3.1.3.7 | MET22 [YOL064C] | -
1L-myo-Inositol-1-phosphate lyase (isomerizing) | D-glucose-6-phosphate => Inositol 1-phosphate | cytosol | 5.5.1.4 | INO1 [YJL153C] | -
uroporphyrinogen methyltransferase | 2 S-Adenosyl-L-methionine + UroporphyrinogenIII => 2 S-Adenosyl-homocysteine + 4 H+ + Sirohydrochlorin | cytosol | 2.1.1.107 | MET1 [YKR069W] | -
3',5'-cyclic-nucleotide phosphodiesterase | H2O + 3',5'-Cyclic CMP => CMP | cytosol | 3.1.4.17 | PDE2 [YOR360C] | -
3',5'-cyclic-nucleotide phosphodiesterase | H2O + 3',5'-Cyclic IMP => IMP | cytosol | 3.1.4.17 | PDE2 [YOR360C] | -
3',5'-cyclic-nucleotide phosphodiesterase | H2O + 3',5'-Cyclic dAMP => dAMP | cytosol | 3.1.4.17 | PDE2 [YOR360C] | -
guanylate kinase (GMP:dATP) | dATP + GMP <=> GDP + dADP | cytosol | 2.7.4.8 | GUK1 [YDR454C] | -
ATP adenylyltransferase | GDP + GTP => Phosphate + H+ + GppppG | cytosol | 2.7.7.53 | APA1 [YCL050C] | -
ATP adenylyltransferase | ADP + GTP => Phosphate + H+ + P1-(5'-adenosyl),P4-(5'-guanosyl) tetraphosphate | cytosol | 2.7.7.53 | APA1 [YCL050C] | -
pyridoxal oxidase | 2 H2O + 0.5 O2 + NH3 + Pyridoxal <=> 2 H2O2 + PM | cytosol | 1.4.3.5 | PDX3 [YBR035C] | -
formaldehyde dehydrogenase | NAD + GSH + Formaldehyde <=> NADH + H+ + S-Formylglutathione | cytosol | 1.2.1.1 | SFA1 [YDL168W] | -
Octaprenyl-hydroxybenzoate decarboxylase | H+ + 3-Octaprenyl-4-hydroxybenzoate (5 repeating units) => CO2 + 2-Octaprenylphenol (5 repeating units) | cytosol | - | PAD1 [YDR538W] | -
2-Octaprenylphenol hydroxylase | 0.5 O2 + 2-Octaprenylphenol (5 repeating units) => 2-Octaprenyl-6-hydroxyphenol (5 repeating units) | cytosol | - | unknown gene | -
2-octaprenyl-6-hydroxyphenol methylase, nuclear | S-Adenosyl-L-methionine + 2-Octaprenyl-6-hydroxyphenol (5 repeating units) => S-Adenosyl-homocysteine + H+ + 2-Octaprenyl-6-methoxyphenol (5 repeating units) | cytosol | - | DIM1 [YPL266W] | -
2-octaprenyl-6-methoxyphenol hydroxylase, mitochondrial | 0.5 O2 + 2-Octaprenyl-6-methoxyphenol (5 repeating units) => 2-Octaprenyl-6-methoxy-1,4-benzoquinol (5 repeating units) | cytosol | - | unknown gene | -
2-Octaprenyl-6-methoxy-benzoquinol methylase, mitochodnrial | S-Adenosyl-L-methionine + 2-Octaprenyl-6-methoxy-1,4-benzoquinol (5 repeating units) => S-Adenosyl-homocysteine + H+ + 2-Octaprenyl3-methyl-6-methoxy-1,4-benzoquinol (5 repeating units) | cytosol | - | COQ5 [YML110C] | -
2-Octaprenyl-3-methyl-6-methoxy-1,4-benzoquinol hydroxylase, mitochodnrial | 0.5 O2 + 2-Octaprenyl3-methyl-6-methoxy-1,4-benzoquinol (5 repeating units) => 2-Octaprenyl-3-methyl-5-hydroxy-6-methoxy-1,4-benzoquinol (5 repeating units) | cytosol | - | COQ6 [YGR255C] | -
3-Dimethylubiquinonol 3-methyltransferase, mitochondrial | S-Adenosyl-L-methionine + 2-Octaprenyl-3-methyl-5-hydroxy-6-methoxy-1,4-benzoquinol (5 repeating units) => S-Adenosyl-homocysteine + H+ + Ubiquinol-6 | cytosol | - | COQ3 [YOL096C] | -
mevalonate kinase (utp) | UTP + Mevalonic acid => UDP + 5-phosphomevalonate | cytosol | 2.7.1.36 | ERG12 [YMR208W] | -
mevalonate kinase (gtp) | GTP + Mevalonic acid => GDP + 5-phosphomevalonate | cytosol | 2.7.1.36 | ERG12 [YMR208W] | -
mevalonate kinase (ctp) | CTP + Mevalonic acid => CDP + 5-phosphomevalonate | cytosol | 2.7.1.36 | ERG12 [YMR208W] | -
cytochrome P450 lanosterol 14-alpha-demethylase | 3 NADPH + 3 O2 + 2 H+ + Lanosterol => 4 H2O + 3 NADP + Formate + 4,4-dimethylcholesta-8,14,24-trienol | cytosol | 1.14.14.1 | ERG11 [YHR007C] | -
C-14 sterol reductase | NADPH + H+ + 4,4-dimethylcholesta-8,14,24-trienol => NADP + 4,4-dimethylzymosterol | cytosol | - | ERG24 [YNL280C] | -
C-4 sterol methyl oxidase (4,4-dimethylzymosterol) | 3 NADPH + 3 O2 + 2 H+ + 4,4-dimethylzymosterol => 4 H2O + 3 NADP + intermediate-methylzymosterol-I | cytosol | - | ERG25 [YGR060W] | -
C-3 sterol dehydrogenase (4-methylzymosterol) | NAD + intermediate-methylzymosterol-I => NADH + CO2 + intermediate-methylzymosterol-II | cytosol | 5.3.3.1 | ERG26 [YGL001C] | -
C-3 sterol keto reductase (4-methylzymosterol) | NADPH + H+ + intermediate-methylzymosterol-II => NADP + 4-methylzymosterol_C28H46O | cytosol | - | ERG27 [YLR100W] | -
C-4 sterol methyl oxidase (4-methylzymosterol) | 3 NADPH + 3 O2 + 2 H+ + 4-methylzymosterol_C28H46O => 4 H2O + 3 NADP + zymosterol intermediate 1 | cytosol | - | ERG25 [YGR060W] | -
C-3 sterol dehydrogenase (zymosterol) | NAD + zymosterol intermediate 1 => NADH + CO2 + zymosterol intermediate 2 | cytosol | 5.3.3.1 | ERG26 [YGL001C] | -
C-3 sterol keto reductase (zymosterol) | NADPH + H+ + zymosterol intermediate 2 => NADP + Zymosterol | cytosol | - | ERG27 [YLR100W] | -
cholestenol delta-isomerase, lumped reaction | O2 + S-Adenosyl-L-methionine + Zymosterol => 2 H2O + S-Adenosyl-homocysteine + H+ + 5,7,22,24(28)-Ergostatetraenol | cytosol | 5.3.3.5 | unknown gene | -
C-5 sterol desaturase | NADPH + O2 + H+ + Episterol => 2 H2O + NADP + ergosta-5,7,24(28)-trienol_C28H44O | cytosol | - | ERG3 [YLR056W] | -
C-22 sterol desaturase | NADPH + O2 + H+ + ergosta-5,7,24(28)-trienol_C28H44O => 2 H2O + NADP + 5,7,22,24(28)-Ergostatetraenol | cytosol | - | ERG5 [YMR015C] | -
thiazole phosphate synthesis (ribose 5-phosphate), yeast-specifc | Glycine + H+ + L-Cysteine + ribose-5-phosphate + O-Acetyl-L-homoserine => 3 H2O + CO2 + NH3 + Pyruvate + Acetate + GABA + 4-Methyl-5--2-phosphoethyl-thiazole | cytosol | - | unknown gene | -
thiazole phosphate synthesis (xylulose 5-phosphate), yeast-specific | Glycine + H+ + L-Cysteine + D-Xylulose5-phosphate + O-Acetyl-L-homoserine => 3 H2O + CO2 + NH3 + Pyruvate + Acetate + GABA + 4-Methyl-5--2-phosphoethyl-thiazole | cytosol | - | unknown gene | -
thiamin diphosphatase, extracellular | 2 H2O + TPP => 2 Phosphate + 2 H+ + Thiamin | cytosol | 3.1.3.2 | PHO3 [YBR092C] | -
4-amino-5-hydroxymethyl-2-methylpyrimidine synthetase | AIR => Phosphate + Glycolaldehyde + Toxopyrimidine | cytosol | - | unknown gene | -
Lysyl-tRNA synthetase | ATP + L-Lysine + H+ + tRNA(Lys) => PPi + AMP + L-Lysine-tRNA (Lys) | cytosol | 6.1.1.6 | MSK1 [YNL073W] | -
Lysyl-tRNA synthetase | ATP + L-Lysine + H+ + tRNA(Lys) => PPi + AMP + L-Lysine-tRNA (Lys) | cytosol | 6.1.1.6 | MSK1 [YNL073W] | -
(1R,2S)-1-hydroxybutane-1,2,4-tricarboxylate:NAD+ oxidoreductase | NAD + Homoisocitrate <=> NADH + H+ + Oxaloglutarate | cytosol | 1.1.1.87 | LYS12 [YIL094C] | -
non-enzymatic reaction, mitochondrial | H+ + Oxaloglutarate <=> CO2 + 2-Oxoadipate | cytosol | 1.1.1.87 | unknown gene | -
L-aminoadipate-semialdehyde dehydrogenase (NADH) | ATP + NADH + 2 H+ + L-2-Aminoadipate => NAD + PPi + AMP + 2-Aminoadipate 6-semialdehyde | cytosol | 1.2.1.31 | LYS2 [YBR115C] and LYS5 [YGL154C] | -
L-aminoadipate-semialdehyde dehydrogenase (NADPH) | ATP + NADPH + 2 H+ + L-2-Aminoadipate => NADP + PPi + AMP + 2-Aminoadipate 6-semialdehyde | cytosol | 1.2.1.31 | LYS2 [YBR115C] and LYS5 [YGL154C] | -
polyamine oxidase | H2O + O2 + N1-Acetylspermidine => H2O2 + 3-Aminopropanal + N-Acetylputrescine | cytosol | 1.5.3.11 | unknown gene | -
2-oxoglutarate:[dihydrolipoyllysine-residue | 2-Oxoglutarate + H+ + Lipoamide <=> CO2 + S-Succinyldihydrolipoamide | cytosol | 1.2.4.2 | TCA KGD1 [YIL125W] and KGD2 [YDR148C] and LPD1 [YFL018C] | -
Dihydrolipoamide:NAD+ oxidoreductase | NAD + Dihydrolipoamide <=> NADH + H+ + Lipoamide | cytosol | 1.8.1.4 | GCV1 [YDR019C] and GCV2 [YMR189W] and GCV3 [YAL044C] and LPD1 [YFL018C] | -
glycine-cleavage complex (lipoamide), mitochondrial | Glycine + H+ + Lipoamide <=> CO2 + S-aminomethyldihydrolipoamide | cytosol | 1.4.4.2 | GCV1 [YDR019C] and GCV2 [YMR189W] and GCV3 [YAL044C] and LPD1 [YFL018C] | -
glycine-cleavage system (lipoamide) irreversible, mitochondrial | Tetrahydrofolate + S-aminomethyldihydrolipoamide => NH3 + 5-10-Methylenetetrahydrofolate + Dihydrolipoamide | cytosol | 2.1.2.10 | GCV1 [YDR019C] and GCV2 [YMR189W] and GCV3 [YAL044C] and LPD1 [YFL018C] | -
Dihydrolipoamide:NAD+ oxidoreductase | NAD + Dihydrolipoamide <=> NADH + H+ + Lipoamide | cytosol | 1.8.1.4 | GCV1 [YDR019C] and GCV2 [YMR189W] and GCV3 [YAL044C] and LPD1 [YFL018C] | -
sphingolipid long chain base kinase (phytosphingosine) | ATP + Phytosphingosine => ADP + Phytosphingosine 1-phosphate | cytosol | - | LCB4 [YOR171C] or LCB5 [YLR260W] | -
sphingoid base-phosphate phosphatase (phytosphingosine 1-phosphate) | H2O + Phytosphingosine 1-phosphate => Phosphate + H+ + Phytosphingosine | cytosol | - | LCB3 [YJL134W] or YSR3 [YKR053C] | -
phytosphingosine phosphate lyase | Phytosphingosine 1-phosphate => Phosphoethanolamine + 2-Hydroxy-hexadecanal | cytosol | - | DPL1 [YDR294C] | -